A KEGG organism pathway
Organism: Rhodococcus erythropolis BG43 (Prokaryotes > Bacteria > Actinomycetota > Rhodococcus)
Genes are placed on KEGG's reference pathway by orthology. The organism may not use every step.
Only part of this genome's gene assignments is listed here.

Reactions:
* 1D-myo-Inositol 3-phosphate => myo-Inositol. 1D-myo-Inositol 3-phosphate + H2O <=> myo-Inositol + Orthophosphate (R01187, EC 3.1.3.25). Catalysed by myo-inositol-1(or 4)-monophosphatase: XU06_13195, XU06_15945.
* 1-Phosphatidyl-D-myo-inositol => Inositol 1-phosphate. 1-Phosphatidyl-D-myo-inositol + H2O <=> Inositol 1-phosphate + 1,2-Diacyl-sn-glycerol (R03332, EC 3.1.4.3). Catalysed by phospholipase C: XU06_27465.
* Inositol 1-phosphate => myo-Inositol. Inositol 1-phosphate + H2O <=> myo-Inositol + Orthophosphate (R01185, EC 3.1.3.25). Catalysed by myo-inositol-1(or 4)-monophosphatase: XU06_13195, XU06_15945.
* myo-Inositol <=> 2,4,6/3,5-Pentahydroxycyclohexanone. myo-Inositol + NAD+ <=> 2,4,6/3,5-Pentahydroxycyclohexanone + NADH + H+ (R01183, EC 1.1.1.18). Catalysed by myo-inositol 2-dehydrogenase / D-chiro-inositol 1-dehydrogenase: XU06_04465, XU06_09920, XU06_09985, XU06_10000, XU06_10035.
* 2,4,6/3,5-Pentahydroxycyclohexanone <=> 3D-3,5/4-Trihydroxycyclohexane-1,2-dione. 2,4,6/3,5-Pentahydroxycyclohexanone <=> 3D-3,5/4-Trihydroxycyclohexane-1,2-dione + H2O (R02782, EC 4.2.1.44). Catalysed by inosose dehydratase: XU06_09925, XU06_10030.
* 3D-3,5/4-Trihydroxycyclohexane-1,2-dione => 5-Deoxy-D-glucuronate. 3D-3,5/4-Trihydroxycyclohexane-1,2-dione + H2O <=> 5-Deoxy-D-glucuronate (R08603, EC 3.7.1.22). Catalysed by 3D-(3,5/4)-trihydroxycyclohexane-1,2-dione acylhydrolase (decyclizing): XU06_09930.
* 5-Deoxy-D-glucuronate <=> 2-Deoxy-5-keto-D-gluconic acid (R08503, EC 5.3.1.30). Catalysed by 5-deoxy-glucuronate isomerase: XU06_09935.
* 2-Deoxy-5-keto-D-gluconic acid => 2-Deoxy-5-keto-D-gluconic acid 6-phosphate. 2-Deoxy-5-keto-D-gluconic acid + ATP <=> 2-Deoxy-5-keto-D-gluconic acid 6-phosphate + ADP (R05661, EC 2.7.1.92). Catalysed by 5-dehydro-2-deoxygluconokinase: XU06_09945.
* 3-Oxopropanoate => Acetyl-CoA. 3-Oxopropanoate + CoA + NAD+ <=> Acetyl-CoA + CO2 + NADH + H+ (R00705, EC 1.2.1.18, 1.2.1.27). Catalysed by malonate-semialdehyde dehydrogenase (acetylating) / methylmalonate-semialdehyde dehydrogenase: XU06_09910, XU06_18560.
* 3-Oxopropanoate => Acetyl-CoA. 3-Oxopropanoate + CoA + NADP+ <=> Acetyl-CoA + CO2 + NADPH + H+ (R00706, EC 1.2.1.18). Catalysed by malonate-semialdehyde dehydrogenase (acetylating) / methylmalonate-semialdehyde dehydrogenase: XU06_09910, XU06_18560.
* Glycerone phosphate => D-Glyceraldehyde 3-phosphate. D-Glyceraldehyde 3-phosphate <=> Glycerone phosphate (R01015, EC 5.3.1.1). Catalysed by triosephosphate isomerase (TIM): XU06_14090.
* myo-Inositol 4-phosphate => myo-Inositol. myo-Inositol 4-phosphate + H2O <=> myo-Inositol + Orthophosphate (R01186, EC 3.1.3.25). Catalysed by myo-inositol-1(or 4)-monophosphatase: XU06_13195, XU06_15945.
* D-Glucose 6-phosphate <=> 1D-myo-Inositol 3-phosphate (R07324, EC 5.5.1.4). Catalysed by myo-inositol-1-phosphate synthase: XU06_28460.
* 1D-chiro-Inositol <=> 1-Keto-D-chiro-inositol. 1D-chiro-Inositol + NAD+ <=> 1-Keto-D-chiro-inositol + NADH + H+ (R09951, EC 1.1.1.369). Catalysed by myo-inositol 2-dehydrogenase / D-chiro-inositol 1-dehydrogenase: XU06_04465, XU06_09920, XU06_09985, XU06_10000, XU06_10035.

This pathway is Inositol phosphate metabolism - Rhodococcus erythropolis BG43.
KEGG pathway reb00562
Class: Metabolism > Carbohydrate metabolism
